Arginine and proline metabolism in Escherichia coli KTE192
Subsystem of AGORA2 Escherichia coli KTE192, a genome-scale metabolic model of Escherichia coli KTE192, version 2.01. It holds 45 reactions and 73 genes.

reaction | equation | compartment | EC | gene rule | PMID
1-Pyrroline-4-hydroxy-2-carboxylate aminohydrolase (decyclizing) | 1-Pyrroline-4-hydroxy-2-carboxylate + H2O + H+ <=> 2,5-Dioxopentanoate + Ammonium | cytosol | 3.5.4.22 | A13U_RS17325 | -
5-deoxyadenosine nuclosidase | 5-Deoxyadenosine + H2O => 5-deoxyribose + Adenine | cytosol | - | - | -
Trans-aconitate methyltransferase | trans-Aconitate + S-Adenosyl-L-methionine => E-3-carboxy-2-pentenedioate 6-methyl ester + S-Adenosyl-L-homocysteine | cytosol | 2.1.1.144 | WP_001608241.1 or A13U_RS12520 | -
S-Adenosyl-L-methionine:[myelin-basic-protein]-arginine N-omega methyltransferase | S-Adenosyl-L-methionine + [Myeline basic protein] L-arginine <=> S-Adenosyl-L-homocysteine + H+ + [Myeline basic protein] N(omega)-methyl-L-arginine | cytosol | - | WP_000096035.1 | -
acetylornithine transaminase | N(2)-acetyl-L-ornithine + 2-Oxoglutarate <=> 2-acetamido-5-oxopentanoate + L-glutamate | cytosol | 2.6.1.11 | 1181738.3.4564_7.peg | -
glutamate 5-kinase | ATP + L-glutamate => ADP + L-Glutamate 5-phosphate | cytosol | 2.7.2.11 | 1181738.3.850.peg | -
Glutamate-5-semialdehyde dehydrogenase, reversible | L-Glutamate 5-phosphate + H+ + NADPH <=> L-Glutamate 5-semialdehyde + NADP+ + phosphate | cytosol | 1.2.1.41 | 1181738.3.851.peg | -
ornithine transacetylase | N(2)-acetyl-L-ornithine + L-glutamate <=> N-acetyl-L-glutamate(2-) + Ornithine | cytosol | 2.3.1.35 | 1181738.3.4563_17.peg | -
acetylglutamate kinase | N-acetyl-L-glutamate(2-) + ATP => N-acetyl-L-gamma-glutamyl phosphate(3-) + ADP | cytosol | 2.7.2.8 | (WP_001314334.1 or A13U_RS00065) or (A13U_RS00065 or WP_001314334.1) | -
L-Arginine:glycine amidinotransferase | 4-Aminobutanoate + L-arginine <=> 4-Guanidinobutanoate + Ornithine | cytosol | - | A13U_RS07700 or WP_001003694.1 or A13U_RS19350 or A13U_RS15545 or A13U_RS00125 | -
4-Guanidinobutanoate amidinohydrolase | 4-Guanidinobutanoate + H2O <=> 4-Aminobutanoate + Urea | cytosol | - | WP_001298549.1 or A13U_RS17610 | -
Adenosylmethionine Decarboxylase | S-Adenosyl-L-methionine + H+ => S-Adenosylmethioninamine + CO2 | cytosol | 4.1.1.50 | A13U_RS18800 | -
allophanate hydrolase | Allophanate + H2O + 3 H+ => 2 CO2 + 2 Ammonium | cytosol | 3.5.1.54 | A13U_RS16065 and A13U_RS16070 | -
amidase | 4-Guanidinobutanamide + H2O => 4-Guanidinobutanoate + Ammonium | cytosol | 3.5.1.4 | A13U_RS17990 | -
amidase | H2O + 2-Phenylacetamide => Ammonium + phenylacetate | cytosol | 3.5.1.4 | A13U_RS17990 | -
amidase | Acetamide + H2O => Acetate + Ammonium | cytosol | 3.5.1.4 | A13U_RS17990 | -
amidase | Acrylamide + H2O => acrylate + Ammonium | cytosol | 3.5.1.4 | A13U_RS17990 | -
Arginine deiminase | L-arginine + H2O => L-citrulline + Ammonium | cytosol | 3.5.3.6 | (WP_001314369.1 or A13U_RS20380) or (WP_001314369.1 or A13U_RS20380) | -
arginine decarboxylase | L-arginine + H+ => agmatinium(2+) + CO2 | cytosol | 4.1.1.19 | A13U_RS21045 or A13U_RS05495 or (WP_001295380.1 or WP_000978667.1) | -
agmatinase | agmatinium(2+) + H2O => Putrescine + Urea | cytosol | 3.5.3.11 | A13U_RS05505 or WP_000105562.1 | -
Spermidine:putrescine 4-aminobutyltransferase | Putrescine + Spermidine <=> trimethylenediaminium + Homospermidine | cytosol | - | WP_000197202.1 or A13U_RS00185 | -
Putrescine:putrescine 4-aminobutyltransferase (ammonia-forming) | 2 Putrescine <=> Homospermidine + Ammonium | cytosol | - | WP_000197202.1 or A13U_RS00185 | -
Putrescine Transaminase | 2-Oxoglutarate + Putrescine => 4-Aminobutanal + L-glutamate | cytosol | 2.6.1.29 | A13U_RS04670 or WP_001297164.1 | -
Arginine racemase | L-arginine <=> D-arginine | cytosol | - | A13U_RS08160 or A13U_RS00630 | -
Arginine succinyltransferase | L-arginine + Succinyl-CoA => CoA + H+ + N2-Succinyl-L-arginine | cytosol | 2.3.1.109 | A13U_RS11300 or WP_000989437.1 | -
Succinylarginine dihydrolase | 2 H2O + 2 H+ + N2-Succinyl-L-arginine => CO2 + 2 Ammonium + N2-Succinyl-L-ornithine | cytosol | 2.6.1.69 | (A13U_RS11310 or WP_000994963.1) or (A13U_RS20380 or WP_001314369.1) | -
Succinylornithine transaminase | 2-Oxoglutarate + N2-Succinyl-L-ornithine => L-glutamate + N2-Succinyl-L-glutamate 5-semialdehyde | cytosol | 2.6.1.81 | A13U_RS11295 | -
Succinylglutamic semialdehyde dehydrogenase | H2O + NAD+ + N2-Succinyl-L-glutamate 5-semialdehyde => 2 H+ + NADH + N2-Succinyl-L-glutamate | cytosol | 1.2.1.71 | A13U_RS11305 | -
Succinylglutamate desuccinylase | H2O + N2-Succinyl-L-glutamate => L-glutamate + Succinate | cytosol | 3.5.1.96 | (WP_000368521.1 or A13U_RS11315) or (WP_000368521.1 or A13U_RS11315) | -
Carbamate kinase | ATP + CO2 + Ammonium <=> ADP + Carbamoyl phosphate + 2 H+ | cytosol | 2.7.2.2 | WP_000661616.1 or A13U_RS17665 or WP_000240546.1 or A13U_RS16795 or WP_000037984.1 or A13U_RS20385 or WP_000428632.1 or WP_001608081.1 or A13U_RS00725 | -
N-acetylornithine carbamoyltransferase | N(2)-acetyl-L-ornithine + Carbamoyl phosphate => N-Acetyl-L-citrulline + phosphate | cytosol | 2.1.3.9 | WP_000087316.1 or A13U_RS07695 or A13U_RS00750 or WP_001088081.1 or WP_000098601.1 or A13U_RS05515 | -
Creatinine iminohydrolase | creatinine + H2O + H+ <=> N-Methylhydantoin + Ammonium | cytosol | - | WP_001176294.1 or A13U_RS13380 | -
L-Erythro-4-Hydroxyglutamate:2-Oxoglutarate Aminotransferase | 2-Oxoglutarate + erythro-4-hydroxy-L-glutamate(1-) => 4-hydroxy-2-oxoglutarate(2-) + L-glutamate | cytosol | 2.6.1.1 | WP_000462678.1 or A13U_RS14835 | -
2-dehydro-3-deoxy-phosphogluconate aldolase | 4-hydroxy-2-oxoglutarate(2-) <=> glyoxylate + Pyruvate | cytosol | 4.1.2.14 | (A13U_RS10825 and A13U_RS10825) or A13U_RS10825 | -
gamma-glutamyl-gamma aminobutyric acid dehydrogenase | gamma-glutamyl-gamma-butyraldehyde + H2O + NADP+ <=> gamma-glutamyl-gamma aminobutyric acid + 2 H+ + NADPH | cytosol | 1.2.1.- | WP_000799956.1 or WP_001289178.1 or A13U_RS02930 | -
Gamma-glutamyl-gamma aminobutyric acid dehydrogenase, NAD | gamma-glutamyl-gamma-butyraldehyde + H2O + NAD+ <=> gamma-glutamyl-gamma aminobutyric acid + 2 H+ + NADH | cytosol | 1.2.1.- | A13U_RS02930 or WP_001289178.1 or WP_000799956.1 | -
methylthioadenosine nucleosidase | 5-Methylthioadenosine + H2O => 5-Methylthio-D-ribose + Adenine | cytosol | 3.2.2.16 | A13U_RS18605 and A13U_RS18605 | -
L-ProlineNADP+ 5-oxidoreductase | NADP+ + L-proline <=> 1-Pyrroline-5-carboxylate + 2 H+ + NADPH | cytosol | 1.5.1.2 | WP_001298540.1 or A13U_RS17460 | -
L-ProlineNAD+ 5-Oxidoreductase | NAD+ + L-proline => 1-Pyrroline-5-carboxylate + 2 H+ + NADH | cytosol | 1.5.1.2, 1.5.99.8 | A13U_RS17460 or WP_001298540.1 | -
Proline Dehydrogenase | FAD + L-proline => 1-Pyrroline-5-carboxylate + FADH2 + H+ | cytosol | 1.5.-.-, 1.5.99.8 | A13U_RS14485 | -
Proline dehydrogenase (trans-4-Hydroxy-L-proline) | trans-4-hydroxy-L-proline + FAD <=> L-1-Pyrroline-3-hydroxy-5-carboxylate + FADH2 + H+ | cytosol | 1.5.99.8 | A13U_RS14485 | -
Glutathionylspermidine amidase | Glutathionylspermidine + H2O => Reduced glutathione + Spermidine | cytosol | 3.5.1.78 | A13U_RS05125 | -
Glutathionylspermidine synthetase | ATP + Reduced glutathione + Spermidine => ADP + Glutathionylspermidine + H+ + phosphate | cytosol | 6.3.1.8 | A13U_RS05125 | -
Spermidine acetyltransferase | Acetyl-CoA + Spermidine => N(1)-acetylspermidinium(2+) + CoA + H+ | cytosol | 2.3.1.57 | A13U_RS12355 or WP_001138584.1 | -
Spermidine acetyltransferase (N8) | Acetyl-CoA + Spermidine => CoA + H+ + N(8)-acetylspermidinium(2+) | cytosol | 2.3.1.57, 2.6.1.29 | A13U_RS12355 or WP_001138584.1 | -

Genes: A13U_RS17325, WP_001298549.1, A13U_RS17610, WP_001314334.1, A13U_RS00065, WP_000087316.1, A13U_RS07695, A13U_RS00750, WP_001088081.1, WP_000098601.1, A13U_RS05515, WP_001608241.1, A13U_RS12520, 1181738.3.4564_7.peg, A13U_RS18800, A13U_RS05505, WP_000105562.1, A13U_RS16065, A13U_RS16070, A13U_RS17990, A13U_RS07700, WP_001003694.1, A13U_RS19350, A13U_RS15545, A13U_RS00125, WP_001314369.1, A13U_RS20380, A13U_RS21045, A13U_RS05495, WP_001295380.1, WP_000978667.1, A13U_RS08160, A13U_RS00630, A13U_RS11300, WP_000989437.1, WP_000661616.1, A13U_RS17665, WP_000240546.1, A13U_RS16795, WP_000037984.1, A13U_RS20385, WP_000428632.1, WP_001608081.1, A13U_RS00725, WP_001176294.1, A13U_RS13380, A13U_RS10825, WP_000462678.1, A13U_RS14835, 1181738.3.851.peg, WP_000799956.1, WP_001289178.1, A13U_RS02930, 1181738.3.850.peg, A13U_RS05125, WP_000096035.1, A13U_RS18605, 1181738.3.4563_17.peg, WP_001298540.1, A13U_RS17460, A13U_RS14485, WP_000197202.1, A13U_RS00185, A13U_RS04670, WP_001297164.1, A13U_RS11310, WP_000994963.1, WP_000368521.1, A13U_RS11315, A13U_RS11305, A13U_RS11295, A13U_RS12355, WP_001138584.1